Pathway: Biosynthesis of secondary metabolites - Azotobacter vinelandii CA (part 2 of 3)
KEGG pathway avl01110
Organism: Azotobacter vinelandii CA (Prokaryotes > Bacteria > other Gammaproteobacteria > Azotobacter)
Projected from a reference pathway through KEGG orthologs, so not all of it need apply to this organism.

[Shikimate pathway, phosphoenolpyruvate + erythrose-4P => chorismate (module M00022, partly present)]
Step 3: 3-Dehydroquinate <=> 3-Dehydroshikimate. 3-Dehydroquinate <=> 3-Dehydroshikimate + H2O (R03084, EC 4.2.1.10). Catalysed by 3-dehydroquinate dehydratase II: aroQ (AvCA_06970), aroQ2 (AvCA_38070).
Step 4: 3-Dehydroshikimate <=> Shikimate. Shikimate + NADP+ <=> 3-Dehydroshikimate + NADPH + H+ (R02413, EC 1.1.1.25). Catalysed by shikimate dehydrogenase: aroE (AvCA_00230), AvCA_46700.
Step 5: Shikimate <=> Shikimate 3-phosphate. ATP + Shikimate <=> ADP + Shikimate 3-phosphate (R02412, EC 2.7.1.71). Catalysed by shikimate kinase: aroK (AvCA_45250).
Step 6: Shikimate 3-phosphate <=> 5-O-(1-Carboxyvinyl)-3-phosphoshikimate. Phosphoenolpyruvate + Shikimate 3-phosphate <=> Orthophosphate + 5-O-(1-Carboxyvinyl)-3-phosphoshikimate (R03460, EC 2.5.1.19). Catalysed by cyclohexadieny/prephenate dehydrogenase / 3-phosphoshikimate 1-carboxyvinyltransferase: aroA.
Step 7: 5-O-(1-Carboxyvinyl)-3-phosphoshikimate <=> Chorismate. Reaction R01714. No gene is listed for this step.

[Glyoxylate cycle (module M00012, partly present)]
Step 1: Acetyl-CoA + Oxaloacetate <=> Citrate. Citrate + CoA <=> Acetyl-CoA + H2O + Oxaloacetate (R00351, EC 2.3.3.1, 2.3.3.5). Catalysed by citrate synthase: gltA (AvCA_29820); 2-methylcitrate synthase: prpC (AvCA_23220).
Step 2: Citrate <=> cis-Aconitate. Citrate <=> cis-Aconitate + H2O (R01325, EC 4.2.1.3). Catalysed by aconitate hydratase: acnA (AvCA_20040); aconitate hydratase 2 / 2-methylisocitrate dehydratase: acnB (AvCA_23470).
Step 3: cis-Aconitate <=> Isocitrate. Isocitrate <=> cis-Aconitate + H2O (R01900, EC 4.2.1.3). Catalysed by aconitate hydratase: acnA; aconitate hydratase 2 / 2-methylisocitrate dehydratase: acnB.
Step 4: Isocitrate <=> Glyoxylate. Isocitrate <=> Succinate + Glyoxylate (R00479, EC 4.1.3.1). Catalysed by isocitrate/methylisocitrate lyase: AvCA_28420.
Step 5: Acetyl-CoA + Glyoxylate <=> (S)-Malate. (S)-Malate + CoA <=> Acetyl-CoA + H2O + Glyoxylate (R00472, EC 2.3.3.9). Catalysed by malate synthase: glcB (AvCA_05920), glcB2 (AvCA_43290).
Step 6: (S)-Malate <=> Oxaloacetate. Reaction R00342. No gene is listed for this step.

[Trehalose biosynthesis, D-glucose-1P => trehalose (module M00565, partly present)]
Step 1: D-Glucose 1-phosphate <=> ADP-glucose. Reaction R00948. No gene is listed for this step.
Step 2: ADP-glucose <=> Amylose. ADP-glucose + Amylose <=> ADP + Amylose (R02421, EC 2.4.1.21). Catalysed by starch synthase: glgA (AvCA_24910).
Step 3: Amylose <=> Starch (R02110, EC 2.4.1.18). Catalysed by 1,4-alpha-glucan branching enzyme: glgB (AvCA_27990).
Step 4: Starch <=> Maltodextrin. Starch + n H2O <=> (n+1) Maltodextrin (R11261, EC 3.2.1.68). Catalysed by isoamylase: glgX (AvCA_24860).
Step 5: Maltodextrin <=> 1-alpha-D-[(1->4)-alpha-D-Glucosyl](n-1)-alpha-D-glucopyranoside (R01824, EC 5.4.99.15). Catalysed by (1->4)-alpha-D-glucan 1-alpha-D-glucosylmutase: treY (AvCA_24880).
Step 6: 1-alpha-D-[(1->4)-alpha-D-Glucosyl](n-1)-alpha-D-glucopyranoside <=> alpha,alpha-Trehalose. 1-alpha-D-[(1->4)-alpha-D-Glucosyl](n-1)-alpha-D-glucopyranoside + H2O <=> alpha,alpha-Trehalose + Maltodextrin (R11256, EC 3.2.1.141). Catalysed by maltooligosyltrehalose trehalohydrolase: treZ (AvCA_24900).

[Ornithine-ammonia cycle (module M00978, partly present)]
Step 1: Ammonia <=> L-Glutamine. ATP + L-Glutamate + Ammonia <=> ADP + Orthophosphate + L-Glutamine (R00253, EC 6.3.1.2). Catalysed by glutamine synthetase: AvCA_34400, glnA (AvCA_45850), spuB (AvCA_48860), AvCA_48880.
Step 2: L-Glutamine <=> Carbamoyl phosphate. 2 ATP + L-Glutamine + HCO3- + H2O <=> 2 ADP + Orthophosphate + L-Glutamate + Carbamoyl phosphate (R00575, EC 6.3.5.5). Catalysed by carbamoyl-phosphate synthase large subunit: carB (AvCA_42930); carbamoyl-phosphate synthase small subunit: carA (AvCA_42940).
Step 3: Carbamoyl phosphate <=> L-Citrulline. Carbamoyl phosphate + L-Ornithine <=> Orthophosphate + L-Citrulline (R01398, EC 2.1.3.3). Catalysed by ornithine carbamoyltransferase: argF (AvCA_14030).
Step 4: L-Citrulline <=> N-(L-Arginino)succinate. ATP + L-Citrulline + L-Aspartate <=> AMP + Diphosphate + N-(L-Arginino)succinate (R01954, EC 6.3.4.5). Catalysed by argininosuccinate synthase: argG (AvCA_14080).
Step 5: N-(L-Arginino)succinate <=> L-Arginine. N-(L-Arginino)succinate <=> Fumarate + L-Arginine (R01086, EC 4.3.2.1). Catalysed by argininosuccinate lyase: argH (AvCA_47620), AvCA_49320.
Step 6: L-Arginine <=> CO2 + Ammonia. Reaction R13308. No gene is listed for this step.

[Further reactions]
* trans,trans-Farnesyl diphosphate <=> Presqualene diphosphate. 2 trans,trans-Farnesyl diphosphate <=> Diphosphate + Presqualene diphosphate (R00702, EC 2.5.1.96). Catalysed by 4,4'-diapophytoene synthase: AvCA_20770.
* 3-Oxo-OPC8-CoA <=> OPC6-CoA. OPC6-CoA + Acetyl-CoA <=> CoA + 3-Oxo-OPC8-CoA (R07891, EC 2.3.1.16). Catalysed by acetyl-CoA acyltransferase: AvCA_17360, fadA (AvCA_14450).
* 3-Oxo-OPC6-CoA <=> OPC4-CoA. OPC4-CoA + Acetyl-CoA <=> CoA + 3-Oxo-OPC6-CoA (R07895, EC 2.3.1.16). Catalysed by acetyl-CoA acyltransferase: AvCA_17360, fadA.
* 3-Oxo-OPC4-CoA <=> (+)-7-Isojasmonic acid CoA. (+)-7-Isojasmonic acid CoA + Acetyl-CoA <=> CoA + 3-Oxo-OPC4-CoA (R07899, EC 2.3.1.16). Catalysed by acetyl-CoA acyltransferase: AvCA_17360, fadA.
* Acetyl-CoA <=> Acetoacetyl-CoA. 2 Acetyl-CoA <=> CoA + Acetoacetyl-CoA (R00238, EC 2.3.1.16, 2.3.1.9). Catalysed by acetyl-CoA C-acetyltransferase: AvCA_07370, aat1 (AvCA_14260), AvCA_16380, AvCA_17360, AvCA_22240, phbA (AvCA_23640), bktA (AvCA_51590); acetyl-CoA acyltransferase: AvCA_17360, fadA.
* trans-Anhydromevalonate 5-phosphate <=> Isopentenyl phosphate. trans-Anhydromevalonate 5-phosphate <=> Isopentenyl phosphate + CO2 (R12895, EC 4.1.1.126). Catalysed by flavin prenyltransferase: ubiX.
* Chorismate <=> Isochorismate (R01717, EC 5.4.4.2). Catalysed by isochorismate synthase: csbC (AvCA_21220).
* 2-Phosphoglycolate <=> Glycolate. 2-Phosphoglycolate + H2O <=> Glycolate + Orthophosphate (R01334, EC 3.1.3.18). Catalysed by phosphoglycolate phosphatase: AvCA_14840, gph2 (AvCA_46650).
* Glycolate + Oxygen <=> Glyoxylate + Hydrogen peroxide (R00475, EC 1.1.3.15). Catalysed by glycolate dehydrogenase FAD-linked subunit: glcD (AvCA_43330); glycolate dehydrogenase FAD-binding subunit: glcE (AvCA_43320); glycolate dehydrogenase iron-sulfur subunit: glcF (AvCA_43310).
* Hydrogen peroxide <=> Oxygen. 2 Hydrogen peroxide <=> Oxygen + 2 H2O (R00009, EC 1.11.1.6). Catalysed by catalase: AvCA_47920.
* Glycine <=> L-Serine. 5,10-Methylenetetrahydrofolate + Glycine + H2O <=> Tetrahydrofolate + L-Serine (R00945, EC 2.1.2.1). Catalysed by glycine hydroxymethyltransferase: glyA (AvCA_40970).
* Hydroxypyruvate <=> D-Glycerate. D-Glycerate + NAD+ <=> Hydroxypyruvate + NADH + H+ (R01388, EC 1.1.1.29, 1.1.1.81). Catalysed by glycerate dehydrogenase: AvCA_41230; glyoxylate/hydroxypyruvate/2-ketogluconate reductase: AvCA_30550.
* Hydroxypyruvate <=> D-Glycerate. D-Glycerate + NADP+ <=> Hydroxypyruvate + NADPH + H+ (R01392, EC 1.1.1.79, 1.1.1.81). Catalysed by glyoxylate/hydroxypyruvate/2-ketogluconate reductase: AvCA_30550.
* Glycine <=> Ammonia. Glycine + Tetrahydrofolate + NAD+ <=> 5,10-Methylenetetrahydrofolate + Ammonia + CO2 + NADH + H+ (R01221, EC 1.4.1.27). Catalysed by glycine cleavage system P protein (glycine dehydrogenase): gcvP2 (AvCA_26020), gcvP1 (AvCA_47260); dihydrolipoyl dehydrogenase: lpdA (AvCA_29750); glycine cleavage system T protein (aminomethyltransferase): gcvT3 (AvCA_26050), gcvT2 (AvCA_31840), gcvT (AvCA_47280); glycine cleavage system H protein: gcvH (AvCA_47270).
* Demethylmenaquinol <=> Menaquinol. Demethylmenaquinol + S-Adenosyl-L-methionine <=> Menaquinol + S-Adenosyl-L-homocysteine (R09736, EC 2.1.1.163). Catalysed by demethylmenaquinone methyltransferase / 2-methoxy-6-polyprenyl-1,4-benzoquinol methylase: ubiE.
* D-Fructose 6-phosphate <=> D-Mannose 6-phosphate. D-Mannose 6-phosphate <=> D-Fructose 6-phosphate (R00772, EC 5.3.1.8). Catalysed by mannose-1-phosphate guanylyltransferase / mannose-6-phosphate isomerase: algA (AvCA_10860).
* D-Mannose 6-phosphate <=> D-Mannose 1-phosphate (R01818, EC 5.4.2.8). Catalysed by phosphomannomutase / phosphoglucomutase: algC (AvCA_02910).
* D-Mannose 1-phosphate <=> GDP-mannose. GTP + D-Mannose 1-phosphate <=> Diphosphate + GDP-mannose (R00885, EC 2.7.7.13). Catalysed by mannose-1-phosphate guanylyltransferase / mannose-6-phosphate isomerase: algA.
* L-Galactose <=> L-Galactono-1,4-lactone. L-Galactose + NAD+ <=> L-Galactono-1,4-lactone + NADH + H+ (R07675, EC 1.1.1.122). Catalysed by D-threo-aldose 1-dehydrogenase: AvCA_33900.
* Anthraniloyl-CoA <=> 2-Methylquinolin-4-ol. Anthraniloyl-CoA + 2 Malonyl-CoA <=> 2-Methylquinolin-4-ol + 3 CO2 + 3 CoA (R12049, EC 2.3.1.-). Catalysed by acyl carrier protein: acpP (AvCA_14930).
* Indoleglycerol phosphate <=> Indole. Indoleglycerol phosphate <=> Indole + D-Glyceraldehyde 3-phosphate (R02340, EC 4.2.1.20). Catalysed by tryptophan synthase alpha chain: trpA; tryptophan synthase beta chain: trpB.
* L-Methionine <=> S-Adenosyl-L-methionine. Orthophosphate + Diphosphate + S-Adenosyl-L-methionine <=> ATP + L-Methionine + H2O (R00177, EC 2.5.1.6). Catalysed by S-adenosylmethionine synthetase: metK (AvCA_05530).
* L-4-Hydroxyphenylglycine + L-Arginine + L-Serine <=> Nocardicin G. 5 ATP + 3 L-4-Hydroxyphenylglycine + L-Arginine + L-Serine + H2O <=> 5 AMP + 5 Diphosphate + Nocardicin G + L-4-Hydroxyphenylglycyl-L-arginine (R10880). Catalysed by MbtH protein: AvCA_25630, AvCA_50380.
* N6-Hydroxy-L-lysine <=> N6-Acetyl-N6-hydroxy-L-lysine. Acetyl-CoA + N6-Hydroxy-L-lysine <=> CoA + N6-Acetyl-N6-hydroxy-L-lysine (R03168, EC 2.3.1.102). Catalysed by acetyl CoA:N6-hydroxylysine acetyl transferase: AvCA_25460.
* L-Arogenate <=> L-Phenylalanine. L-Arogenate <=> L-Phenylalanine + H2O + CO2 (R00691, EC 4.2.1.51). Catalysed by chorismate mutase / prephenate dehydratase: pheA.
* 3-Dehydroshikimate <=> 3,4-Dihydroxybenzoate. 3-Dehydroshikimate <=> 3,4-Dihydroxybenzoate + H2O (R01627, EC 4.2.1.118). Catalysed by 3-dehydroshikimate dehydratase: hppD2 (AvCA_38100).
* Presqualene diphosphate <=> 4,4'-Diapophytoene. Presqualene diphosphate <=> 4,4'-Diapophytoene + Diphosphate (R09793, EC 2.5.1.96). Catalysed by 4,4'-diapophytoene synthase: AvCA_20770.
* L-Glutamate + L-Cysteine => gamma-L-Glutamyl-L-cysteine. ATP + L-Glutamate + L-Cysteine <=> ADP + Orthophosphate + gamma-L-Glutamyl-L-cysteine (R00894, EC 6.3.2.2). Catalysed by glutamate---cysteine ligase: gshA (AvCA_05020).
* L-Histidine => Hercynine. L-Histidine + 3 S-Adenosyl-L-methionine + H+ <=> Hercynine + 3 S-Adenosyl-L-homocysteine (R01169, EC 2.1.1.44). Catalysed by L-histidine Nalpha-methyltransferase: AvCA_19130.
* trans,trans-Farnesyl diphosphate <=> di-trans,poly-cis-Undecaprenyl diphosphate. trans,trans-Farnesyl diphosphate + 8 Isopentenyl diphosphate <=> di-trans,poly-cis-Undecaprenyl diphosphate + 8 Diphosphate (R06447, EC 2.5.1.31). Catalysed by undecaprenyl diphosphate synthase: uppS (AvCA_38950).
* trans,trans-Farnesyl diphosphate <=> all-trans-Octaprenyl diphosphate. trans,trans-Farnesyl diphosphate + 5 Isopentenyl diphosphate <=> all-trans-Octaprenyl diphosphate + 5 Diphosphate (R09248, EC 2.5.1.90). Catalysed by octaprenyl-diphosphate synthase: gerC (AvCA_40810).
* Acyl-carrier protein + Malonyl-CoA <=> Malonyl-[acyl-carrier protein]. Malonyl-CoA + Acyl-carrier protein <=> CoA + Malonyl-[acyl-carrier protein] (R01626, EC 2.3.1.39). Catalysed by [acyl-carrier-protein] S-malonyltransferase: fabD (AvCA_14910).
* Acetyl-CoA <=> Malonyl-CoA. ATP + Acetyl-CoA + HCO3- <=> ADP + Orthophosphate + Malonyl-CoA (R00742, EC 6.4.1.2). Catalysed by acetyl-CoA carboxylase, biotin carboxylase subunit: accC (AvCA_06950); acetyl-CoA carboxylase carboxyl transferase subunit alpha: accA (AvCA_38830); acetyl-CoA carboxylase carboxyl transferase subunit beta: accD (AvCA_34190); acetyl-CoA carboxylase biotin carboxyl carrier protein: accB (AvCA_06960).
* Acetaldehyde <=> Acetate. Acetaldehyde + NAD+ + H2O <=> Acetate + NADH + H+ (R00710, EC 1.2.1.3). Catalysed by aldehyde dehydrogenase (NAD+): AvCA_18440; alcohol / (R,R)-butanediol / aldehyde dehydrogenase: AvCA_07420.
* Acetate <=> Acetyl-CoA. ATP + Acetate + CoA <=> AMP + Diphosphate + Acetyl-CoA (R00235, EC 6.2.1.1). Catalysed by acetyl-CoA synthetase: acsA1 (AvCA_34530), acsA2 (AvCA_42750).
* Propanoyl-CoA + Acetyl-CoA <=> 2-Methylacetoacetyl-CoA. Propanoyl-CoA + Acetyl-CoA <=> CoA + 2-Methylacetoacetyl-CoA (R00927, EC 2.3.1.16). Catalysed by acetyl-CoA acyltransferase: AvCA_17360, fadA.
* Acetaldehyde <=> Acetate. Acetaldehyde + NADP+ + H2O <=> Acetate + NADPH + H+ (R00711, EC 1.2.1.-). Catalysed by aldehyde dehydrogenase: aldA (AvCA_08000).
* Malonyl-CoA <=> Dodecanoyl-[acyl-carrier protein]. Malonyl-CoA + Acetyl-CoA <=> Dodecanoyl-[acyl-carrier protein] (R11671). Catalysed by 3-oxoacyl-[acyl-carrier protein] reductase: AvCA_06560, fabG (AvCA_13430), fabG2 (AvCA_14920), AvCA_16730, AvCA_31000; enoyl-[acyl-carrier protein] reductase I: fabI (AvCA_29690), AvCA_44040; [acyl-carrier-protein] S-malonyltransferase: fabD.
* 4-Hydroxybenzoyl-CoA <=> 4-Hydroxybenzoate. 4-Hydroxybenzoyl-CoA + H2O <=> 4-Hydroxybenzoate + CoA (R01301, EC 3.1.2.23). Catalysed by 4-hydroxybenzoyl-CoA thioesterase: AvCA_14220, ybgC (AvCA_36680).
* L-Aspartate <=> Oxaloacetate. L-Aspartate + 2-Oxoglutarate <=> Oxaloacetate + L-Glutamate (R00355, EC 2.6.1.1). Catalysed by aspartate aminotransferase: AvCA_21440.
* Oxaloacetate <=> Phosphoenolpyruvate. ATP + Oxaloacetate <=> ADP + Phosphoenolpyruvate + CO2 (R00341, EC 4.1.1.49). Catalysed by phosphoenolpyruvate carboxykinase (ATP): pckA (AvCA_05450).
* Phosphoenolpyruvate + Glycerone <=> Pyruvate + Glycerone phosphate (R01012, EC 2.7.1.121). Catalysed by phosphoenolpyruvate---glycerone phosphotransferase subunit DhaK: AvCA_22060.
* Pyruvate <=> Phosphoenolpyruvate. ATP + Pyruvate + H2O <=> AMP + Phosphoenolpyruvate + Orthophosphate (R00199, EC 2.7.9.2). Catalysed by pyruvate, water dikinase: ppsA (AvCA_23280).
* Pyruvate <=> Phosphoenolpyruvate. ATP + Pyruvate <=> ADP + Phosphoenolpyruvate (R00200, EC 2.7.1.40). Catalysed by pyruvate kinase: pykA-2 (AvCA_22190), pykA-1 (AvCA_27240), pykA-6 (AvCA_38410), pykA-3 (AvCA_43370), pykA-5 (AvCA_49990), pykA-4 (AvCA_51360).
* Pyruvate <=> Acetyl-CoA. Pyruvate + CoA + NAD+ <=> Acetyl-CoA + CO2 + NADH + H+ (R00209, EC 1.2.1.104). Catalysed by pyruvate dehydrogenase E1 component subunit alpha: pdhA (AvCA_46170); pyruvate dehydrogenase E1 component subunit beta: pdhB (AvCA_46160); pyruvate dehydrogenase E1 component: aceE (AvCA_44900); dihydrolipoyl dehydrogenase: lpdA; pyruvate dehydrogenase E2 component (dihydrolipoyllysine-residue acetyltransferase): acoC (AvCA_41750), aceF (AvCA_44910).
* 4-Coumarate <=> 4-Hydroxystyrene. 4-Coumarate <=> 4-Hydroxystyrene + CO2 (R02952, EC 4.1.1.102). Catalysed by flavin prenyltransferase: ubiX.
* Feruloyl-CoA <=> 4-Hydroxy-3-methoxyphenyl-beta-hydroxypropanoyl-CoA. Feruloyl-CoA + H2O <=> 4-Hydroxy-3-methoxyphenyl-beta-hydroxypropanoyl-CoA (R05772, EC 4.1.2.61). Catalysed by feruloyl-CoA hydratase/lyase: ech (AvCA_14230).
* 4-Hydroxy-3-methoxyphenyl-beta-hydroxypropanoyl-CoA <=> 4-Hydroxy-3-methoxy-benzaldehyde. 4-Hydroxy-3-methoxyphenyl-beta-hydroxypropanoyl-CoA <=> 4-Hydroxy-3-methoxy-benzaldehyde + Acetyl-CoA (R05773, EC 4.1.2.61). Catalysed by feruloyl-CoA hydratase/lyase: ech.
* Sinapyl alcohol <=> Syringyl lignin (R03919, EC 1.11.1.21). Catalysed by catalase-peroxidase: katG (AvCA_05880).
* Dopamine <=> 3,4-Dihydroxyphenylacetaldehyde. Dopamine + H2O + Oxygen <=> 3,4-Dihydroxyphenylacetaldehyde + Ammonia + Hydrogen peroxide (R04300, EC 1.4.3.4). Catalysed by monoamine oxidase: AvCA_03220.
* (S)-4-Hydroxymandelate <=> 4-Hydroxyphenylglyoxylate. (S)-4-Hydroxymandelate + Oxygen <=> 4-Hydroxyphenylglyoxylate + Hydrogen peroxide (R06633, EC 1.1.3.46). Catalysed by 4-hydroxymandelate oxidase: lldD (AvCA_12350).
* L-Tyrosine <=> 3-(4-Hydroxyphenyl)pyruvate. L-Tyrosine + 2-Oxoglutarate <=> 3-(4-Hydroxyphenyl)pyruvate + L-Glutamate (R00734, EC 2.6.1.1, 2.6.1.57, 2.6.1.9). Catalysed by aspartate aminotransferase: AvCA_21440; histidinol-phosphate aminotransferase: hisC, hisC2; aromatic-amino-acid transaminase: tyrB.
* Coniferyl alcohol <=> Guaiacyl lignin (R02596, EC 1.11.1.21). Catalysed by catalase-peroxidase: katG.
* 4-Coumaryl alcohol <=> p-Hydroxyphenyl lignin (R04007, EC 1.11.1.21). Catalysed by catalase-peroxidase: katG.
* Dimethylallyl diphosphate <=> tRNA containing 6-isopentenyladenosine. Dimethylallyl diphosphate + tRNA adenine <=> Diphosphate + tRNA containing 6-isopentenyladenosine (R01122, EC 2.5.1.75). Catalysed by tRNA dimethylallyltransferase: miaA (AvCA_07530).
* Dimethylallyl diphosphate <=> 1-Hydroxy-2-methyl-2-butenyl 4-diphosphate. Dimethylallyl diphosphate + 2 Oxidized ferredoxin + H2O <=> 1-Hydroxy-2-methyl-2-butenyl 4-diphosphate + 2 Reduced ferredoxin + 2 H+ (R08210, EC 1.17.7.4). Catalysed by 4-hydroxy-3-methylbut-2-en-1-yl diphosphate reductase: ispH.
* Menaquinone <=> Menaquinol. Menaquinone + H+ + NADH <=> Menaquinol + NAD+ (R02964, EC 1.6.5.2). Catalysed by NAD(P)H dehydrogenase (quinone): AvCA_20800, AvCA_35820; NAD(P)H dehydrogenase (quinone): AvCA_00380, AvCA_36830.
* Isochorismate <=> (2S,3S)-2,3-Dihydro-2,3-dihydroxybenzoate. Isochorismate + H2O <=> (2S,3S)-2,3-Dihydro-2,3-dihydroxybenzoate + Pyruvate (R03037, EC 3.3.2.1). Catalysed by bifunctional isochorismate lyase / aryl carrier protein: entB (AvCA_21200).
* (2S,3S)-2,3-Dihydro-2,3-dihydroxybenzoate <=> 2,3-Dihydroxybenzoate. (2S,3S)-2,3-Dihydro-2,3-dihydroxybenzoate + NAD+ <=> 2,3-Dihydroxybenzoate + NADH + H+ (R01505, EC 1.3.1.28). Catalysed by 2,3-dihydro-2,3-dihydroxybenzoate dehydrogenase: entA (AvCA_21180).
* 2,3-Dihydroxybenzoate <=> Enterochelin. 6 ATP + 3 2,3-Dihydroxybenzoate + 3 L-Serine <=> Enterochelin + 6 AMP + 6 Diphosphate (R07644, EC 6.3.2.14). Catalysed by bifunctional isochorismate lyase / aryl carrier protein: entB; enterobactin synthetase component D / holo-[acyl-carrier protein] synthase: pcpS (AvCA_33280); 2,3-dihydroxybenzoate---[aryl-carrier protein] ligase: entE (AvCA_21210).
* Phylloquinol <=> Phylloquinone. Phylloquinone + NADH + H+ <=> Phylloquinol + NAD+ (R03816, EC 1.6.5.2). Catalysed by NAD(P)H dehydrogenase (quinone): AvCA_20800, AvCA_35820; NAD(P)H dehydrogenase (quinone): AvCA_00380, AvCA_36830.
* Diacetyl <=> (S)-Acetoin. Diacetyl + NADH + H+ <=> (S)-Acetoin + NAD+ (R09078, EC 1.1.1.304). Catalysed by meso-butanediol dehydrogenase / (S,S)-butanediol dehydrogenase / diacetyl reductase: AvCA_41710.
* L-Valine <=> 3-Methyl-2-oxobutanoic acid. L-Valine + Pyruvate <=> 3-Methyl-2-oxobutanoic acid + L-Alanine (R01215, EC 2.6.1.66). Catalysed by alanine-synthesizing transaminase: AvCA_15420.
* L-Valine <=> 3-Methyl-2-oxobutanoic acid. L-Valine + H2O + NAD+ <=> 3-Methyl-2-oxobutanoic acid + Ammonia + NADH + H+ (R01434, EC 1.4.1.9). Catalysed by leucine dehydrogenase: AvCA_10760.
* L-Isoleucine <=> (S)-3-Methyl-2-oxopentanoic acid. L-Isoleucine + NAD+ + H2O <=> (S)-3-Methyl-2-oxopentanoic acid + Ammonia + NADH + H+ (R02196, EC 1.4.1.9). Catalysed by leucine dehydrogenase: AvCA_10760.
* 2-Oxoglutarate <=> Succinyl-CoA. 2-Oxoglutarate + CoA + NAD+ <=> Succinyl-CoA + CO2 + NADH + H+ (R08549, EC 1.2.1.105). Catalysed by 2-oxoglutarate dehydrogenase E1 component: sucA (AvCA_29770); dihydrolipoyl dehydrogenase: lpdA; 2-oxoglutarate dehydrogenase E2 component (dihydrolipoamide succinyltransferase): sucB (AvCA_29760).
* L-Glutamate <=> 2-Oxoglutarate. 2 L-Glutamate + NADP+ <=> L-Glutamine + 2-Oxoglutarate + NADPH + H+ (R00114, EC 1.4.1.13). Catalysed by glutamate synthase (NADPH) large chain: gltB (AvCA_45210); glutamate synthase (NADPH) small chain: gltD (AvCA_45200).
* L-Glutamate <=> L-Glutamyl 5-phosphate. ATP + L-Glutamate <=> ADP + L-Glutamyl 5-phosphate (R00239, EC 2.7.2.11). Catalysed by glutamate 5-kinase: proB (AvCA_40760).
* L-Glutamate <=> N-Acetyl-L-glutamate. Acetyl-CoA + L-Glutamate <=> CoA + N-Acetyl-L-glutamate (R00259, EC 2.3.1.1). Catalysed by glutamate N-acetyltransferase / amino-acid N-acetyltransferase: argJ (AvCA_13350); amino-acid N-acetyltransferase: argA (AvCA_04920); N-acetylglutamate synthase: AvCA_12020.
* N-Acetyl-L-glutamate <=> N-Acetyl-L-glutamate 5-phosphate. ATP + N-Acetyl-L-glutamate <=> ADP + N-Acetyl-L-glutamate 5-phosphate (R02649, EC 2.7.2.8). Catalysed by acetylglutamate kinase: argB (AvCA_02900).
* L-Glutamate + L-Aspartate 4-semialdehyde <=> 2-Oxoglutarate + L-2,4-Diaminobutanoate (R06977, EC 2.6.1.76). Catalysed by diaminobutyrate-2-oxoglutarate transaminase: AvCA_25640.
* Uroporphyrinogen I <=> Coproporphyrinogen I. Uroporphyrinogen I <=> Coproporphyrinogen I + 4 CO2 (R04972, EC 4.1.1.37). Catalysed by uroporphyrinogen decarboxylase: hemE.
* Heme <=> Heme O. Heme + H2O + trans,trans-Farnesyl diphosphate <=> Heme O + Diphosphate (R07411, EC 2.5.1.141). Catalysed by heme o synthase: cyoE (AvCA_00940).
* Heme O <=> Heme A. Heme O + H2O + 2 Acceptor <=> Heme A + 2 Reduced acceptor (R07412, EC 1.17.99.9). Catalysed by heme a synthase: AvCA_00950.
* Heme <=> Biliverdin-IX-delta. Heme + 3 Reduced acceptor + 3 Oxygen <=> Biliverdin-IX-delta + CO + Fe2+ + 3 Acceptor + 3 H2O (R11816, EC 1.14.99.58). Catalysed by heme oxygenase (biliverdin-IX-beta and delta-forming): pdxH (AvCA_13440).
* 3-Phospho-D-glycerate <=> 3-Phospho-D-glyceroyl phosphate. ATP + 3-Phospho-D-glycerate <=> ADP + 3-Phospho-D-glyceroyl phosphate (R01512, EC 2.7.2.3). Catalysed by phosphoglycerate kinase: pgk (AvCA_05590).
* 3-Phospho-D-glycerate <=> 3-Phosphonooxypyruvate. 3-Phospho-D-glycerate + NAD+ <=> 3-Phosphonooxypyruvate + NADH + H+ (R01513, EC 1.1.1.95). Catalysed by D-3-phosphoglycerate dehydrogenase / 2-oxoglutarate reductase: AvCA_39750, serA (AvCA_48330).
* L-Serine <=> Pyruvate. L-Serine <=> Pyruvate + Ammonia (R00220, EC 4.3.1.17, 4.3.1.19). Catalysed by L-serine dehydratase: sdaA (AvCA_26040); threonine dehydratase: ilvA (AvCA_48270).
* L-Serine <=> O-Phospho-L-serine. O-Phospho-L-serine + H2O <=> L-Serine + Orthophosphate (R00582, EC 3.1.3.3). Catalysed by phosphoserine phosphatase: serB (AvCA_07410).
* O-Phospho-L-serine <=> 3-Phosphonooxypyruvate. O-Phospho-L-serine + 2-Oxoglutarate <=> 3-Phosphonooxypyruvate + L-Glutamate (R04173, EC 2.6.1.52). Catalysed by phosphoserine aminotransferase: serC (AvCA_15820).
* L-Cystathionine <=> L-Homocysteine. L-Cystathionine + H2O <=> L-Homocysteine + Ammonia + Pyruvate (R01286, EC 4.4.1.13). Catalysed by cysteine-S-conjugate beta-lyase: metC (AvCA_21510).
* L-Homocysteine <=> L-Methionine. 5-Methyltetrahydrofolate + L-Homocysteine <=> Tetrahydrofolate + L-Methionine (R00946, EC 2.1.1.13). Catalysed by 5-methyltetrahydrofolate--homocysteine methyltransferase: metH (AvCA_29240).
* 2-(2'-Methylthio)ethylmalic acid <=> 3-(2'-Methylthio)ethylmalic acid (R08620, EC 4.2.1.170). Catalysed by 3-isopropylmalate/(R)-2-methylmalate dehydratase large subunit: leuC2, leuC.
* 2-Oxo-5-methylthiopentanoic acid <=> Homomethionine. 2-Oxo-5-methylthiopentanoic acid + L-Amino acid <=> Homomethionine + 2-Oxo acid (R08622, EC 2.6.1.-). Catalysed by branched-chain amino acid aminotransferase: ilvE.
* L-Homocysteine <=> L-Methionine. 5-Methyltetrahydropteroyltri-L-glutamate + L-Homocysteine <=> Tetrahydropteroyltri-L-glutamate + L-Methionine (R04405, EC 2.1.1.14). Catalysed by 5-methyltetrahydropteroyltriglutamate--homocysteine methyltransferase: metE (AvCA_13980).
* D-Glycerate <=> 2-Phospho-D-glycerate. D-Glycerate + ATP <=> 2-Phospho-D-glycerate + ADP (R08572, EC 2.7.1.165). Catalysed by glycerate 2-kinase: yhaD (AvCA_43390).
* 2-Phospho-D-glycerate <=> Phosphoenolpyruvate. 2-Phospho-D-glycerate <=> Phosphoenolpyruvate + H2O (R00658, EC 4.2.1.11). Catalysed by enolase 1/2/3: eno-2 (AvCA_22210), eno-1 (AvCA_27220), eno (AvCA_38790), eno-3 (AvCA_43350), eno-4 (AvCA_45760), eno-5 (AvCA_49970).
* 2-Phospho-D-glycerate <=> 3-Phospho-D-glycerate (R01518, EC 5.4.2.12). Catalysed by 2,3-bisphosphoglycerate-independent phosphoglycerate mutase: pgm-1 (AvCA_04670), pgm-2 (AvCA_27440).
* Ammonia <=> L-Glutamine. L-Glutamine + H2O <=> L-Glutamate + Ammonia (R00256, EC 3.5.1.38, 6.3.5.5). Catalysed by carbamoyl-phosphate synthase large subunit: carB; carbamoyl-phosphate synthase small subunit: carA; glutamin-(asparagin-)ase: AvCA_07280.
* L-Proline <=> (S)-1-Pyrroline-5-carboxylate. L-Proline + NAD+ <=> (S)-1-Pyrroline-5-carboxylate + NADH + H+ (R01248, EC 1.5.1.2). Catalysed by pyrroline-5-carboxylate reductase: proC (AvCA_03070).
* L-Proline <=> (S)-1-Pyrroline-5-carboxylate. L-Proline + NADP+ <=> (S)-1-Pyrroline-5-carboxylate + NADPH + H+ (R01251, EC 1.5.1.2). Catalysed by pyrroline-5-carboxylate reductase: proC.
* L-Proline <=> (S)-1-Pyrroline-5-carboxylate. L-Proline + Quinone <=> (S)-1-Pyrroline-5-carboxylate + Hydroquinone (R01253, EC 1.5.5.2). Catalysed by RHH-type transcriptional regulator, proline utilization regulon repressor / proline dehydrogenase / delta 1-pyrroline-5-carboxylate dehydrogenase: putA (AvCA_13950).
* ATP + Glycerol <=> ADP + sn-Glycerol 3-phosphate (R00847, EC 2.7.1.30). Catalysed by glycerol kinase: glpK (AvCA_45710).
* Links Glycerol and Glycerone. Glycerol + NAD+ <=> Glycerone + NADH + H+ (R01034, EC 1.1.1.6). Catalysed by glycerol dehydrogenase: AvCA_39990.
* Links D-Glyceraldehyde and D-Glycerate. D-Glyceraldehyde + NAD+ + H2O <=> D-Glycerate + NADH + H+ (R01752, EC 1.2.1.3). Catalysed by aldehyde dehydrogenase (NAD+): AvCA_18440.
* Links Triacylglycerol and 1,2-Diacyl-sn-glycerol. Triacylglycerol + H2O <=> 1,2-Diacyl-sn-glycerol + Fatty acid (R02250, EC 3.1.1.3). Catalysed by triacylglycerol lipase: AvCA_06840.
* CDP-diacylglycerol <=> Phosphatidylserine. CDP-diacylglycerol + L-Serine <=> CMP + Phosphatidylserine (R01800, EC 2.7.8.8). Catalysed by CDP-diacylglycerol---serine O-phosphatidyltransferase: pssA (AvCA_42490).
* Phosphatidylserine <=> Phosphatidylethanolamine. Phosphatidylserine <=> Phosphatidylethanolamine + CO2 (R02055, EC 4.1.1.65). Catalysed by phosphatidylserine decarboxylase: psd (AvCA_07440).
* Phosphatidate <=> CDP-diacylglycerol. CTP + Phosphatidate <=> Diphosphate + CDP-diacylglycerol (R01799, EC 2.7.7.41). Catalysed by phosphatidate cytidylyltransferase: AvCA_06040, csdA (AvCA_38940).
* Phosphatidate <=> 1-Acyl-sn-glycerol 3-phosphate. Phosphatidate + CoA <=> 1-Acyl-sn-glycerol 3-phosphate + Acyl-CoA (R02241, EC 2.3.1.51). Catalysed by 1-acyl-sn-glycerol-3-phosphate acyltransferase: hdtS (AvCA_00080).
* 1,2-Diacyl-sn-glycerol <=> Phosphatidate. ATP + 1,2-Diacyl-sn-glycerol <=> ADP + Phosphatidate (R02240, EC 2.7.1.107). Catalysed by diacylglycerol kinase (ATP): AvCA_19800.
* ADP <=> ATP. ATP + NDP <=> ADP + Nucleoside triphosphate (R00331, EC 2.7.4.6). Catalysed by nucleoside-diphosphate kinase: ndk (AvCA_40330).
* L-Glutamate 5-semialdehyde <=> L-Glutamyl 5-phosphate. L-Glutamate 5-semialdehyde + Orthophosphate + NADP+ <=> L-Glutamyl 5-phosphate + NADPH + H+ (R03313, EC 1.2.1.41). Catalysed by glutamate-5-semialdehyde dehydrogenase: proA (AvCA_08350).
